A KEGG organism pathway
Organism: Rheinheimera sp. F8 (Prokaryotes > Bacteria > other Gammaproteobacteria > Rheinheimera)
Derived from the reference map by orthology, which does not show that the pathway is active here.

Reactions
- Selenate => Adenylyl selenate. ATP + Selenate <=> Diphosphate + Adenylyl selenate (R04929, EC 2.7.7.4). Catalysed by sulfate adenylyltransferase subunit 1: ATY27_03180; sulfate adenylyltransferase subunit 2: ATY27_03175.
- L-Selenocysteine => L-Selenocystathionine. O-Phosphorylhomoserine + L-Selenocysteine <=> L-Selenocystathionine + Orthophosphate (R04944, EC 2.5.1.48). Catalysed by cystathionine gamma-synthase: ATY27_07145, ATY27_17715.
- Selenohomocysteine => L-Selenomethionine. Selenohomocysteine + 5-Methyltetrahydropteroyltri-L-glutamate <=> L-Selenomethionine + Tetrahydropteroyltri-L-glutamate (R09365, EC 2.1.1.13, 2.1.1.14). Catalysed by 5-methyltetrahydrofolate--homocysteine methyltransferase: ATY27_15855; 5-methyltetrahydropteroyltriglutamate--homocysteine methyltransferase: ATY27_03415.
- L-Selenomethionine => Methaneselenol. L-Selenomethionine + H2O <=> Methaneselenol + Ammonia + 2-Oxobutanoate (R04770, EC 4.4.1.11). Catalysed by methionine-gamma-lyase: ATY27_02340, ATY27_04590, ATY27_12350.
- L-Selenomethionine => Selenomethionyl-tRNA(Met). ATP + L-Selenomethionine + tRNA(Met) <=> AMP + Diphosphate + Selenomethionyl-tRNA(Met) (R04773, EC 6.1.1.10). Catalysed by methionyl-tRNA synthetase: metG (ATY27_15365).
- L-Selenocysteine => L-Selenocystathionine. O-Succinyl-L-homoserine + L-Selenocysteine <=> L-Selenocystathionine + Succinate (R04946, EC 2.5.1.48). Catalysed by cystathionine gamma-synthase: ATY27_07145, ATY27_17715.

This pathway is Selenocompound metabolism - Rheinheimera sp. F8.
KEGG pathway rhei00450
Class: Metabolism > Metabolism of other amino acids
